BC03_26 (blhansen/GEM_method_review): Glycolysis / Gluconeogenesis
Organism: an organism or community that the file does not name
19 reactions and 34 genes.
The model file names no subsystems; reactions are grouped by the subsystem or pathway that their identifiers have in BiGG, VMH, KEGG or MetaCyc, so a group may be only a fragment of its pathway.

1. aldehyde dehydrogenase (acetylaldehyde, NAD), mitochondrial (ALDD2xm), EC 1.2.1.3, 1.2.1.5
   acetaldehyde + water + NAD(1-) => acetate + 2 proton + NADH(2-)  (mitochondrion)
   Genes: HGNC:404 or HGNC:407

2. enolase (ENO), EC 4.2.1.11
   2-phosphonato-D-glycerate(3-) <=> water + phosphoenolpyruvate  (cytoplasm)
   Genes: HGNC:3350 or HGNC:3354 or HGNC:3354 or HGNC:3353

3. GTP:pyruvate O2-phosphotransferase Purine metabolism EC:2.7.1.40 (r0122)
   GDP(3-) + proton + phosphoenolpyruvate => GTP(4-) + pyruvate  (cytoplasm)
   Genes: HGNC:9020

4. Phosphoenolpyruvate carboxykinase (GTP) (PEPCK)
   GTP(4-) + oxaloacetate(2-) => carbon dioxide + GDP(3-) + phosphoenolpyruvate  (cytoplasm)
   Genes: HGNC:8724

5. CTP:pyruvate O2-phosphotransferase EC:2.7.1.40 (r0153)
   CDP(3-) + proton + phosphoenolpyruvate => CTP(4-) + pyruvate  (cytoplasm)
   Genes: HGNC:9020

6. L-lactate dehydrogenase (LDH_L), EC 1.1.1.27
   (S)-lactate + NAD(1-) <=> proton + NADH(2-) + pyruvate  (cytoplasm)
   Genes: HGNC:21481 or HGNC:28335 or HGNC:30866 or (HGNC:6535 and HGNC:6541) or HGNC:6535 or HGNC:6541 or HGNC:6544

7. glyceraldehyde-3-phosphate dehydrogenase (GAPD), EC 1.2.1.12, 1.2.1.59
   glyceraldehyde 3-phosphate(2-) + NAD(1-) + hydrogenphosphate <=> 3-phosphonato-D-glyceroyl phosphate(4-) + proton + NADH(2-)  (cytoplasm)
   Genes: HGNC:24864 or HGNC:4141

8. Diphosphoglyceromutase (DPGM), EC 5.4.2.4
   3-phosphonato-D-glyceroyl phosphate(4-) => 2,3-bisphosphonato-D-glycerate(5-) + proton  (cytoplasm)
   Genes: HGNC:1093 or HGNC:8888 or HGNC:8889

9. Diphosphoglycerate phosphatase (DPGase)
   2,3-bisphosphonato-D-glycerate(5-) + water => 3-phosphonato-D-glycerate(3-) + hydrogenphosphate  (cytoplasm)
   Genes: HGNC:1093 or HGNC:8888 or HGNC:8889

10. phosphoglycerate kinase (PGK), EC 2.7.2.3
   3-phosphonato-D-glycerate(3-) + ATP(4-) <=> 3-phosphonato-D-glyceroyl phosphate(4-) + ADP(3-)  (cytoplasm)
   Genes: HGNC:8896 or HGNC:8898

11. phosphoglycerate mutase (PGM), EC 5.4.2.1, 5.4.2.11, 5.4.2.12
   2-phosphonato-D-glycerate(3-) <=> 3-phosphonato-D-glycerate(3-)  (cytoplasm)
   Genes: HGNC:1093 or HGNC:8888 or HGNC:8889

12. UTP:pyruvate O2-phosphotransferase EC:2.7.1.40 (r0165)
   proton + phosphoenolpyruvate + UDP(3-) => pyruvate + UTP(4-)  (cytoplasm)
   Genes: HGNC:9020

13. hexokinase (D-glucose:ATP) (HEX1), EC 2.7.1.1, 2.7.1.2
   ATP(4-) + D-glucopyranose => ADP(3-) + D-glucopyranose 6-phosphate(2-) + proton  (cytoplasm)
   Genes: HGNC:23302 or HGNC:4195 or HGNC:4922 or HGNC:4923 or HGNC:4925

14. (S)-Lactate:NAD+ oxidoreductase Glycolysis / Gluconeogenesis / Pyruvate metabolism EC:1.1.1.27 (r0173)
   (S)-lactate + NAD(1-) <=> proton + NADH(2-) + pyruvate  (peroxisome)
   Genes: HGNC:6535 or HGNC:6541

15. Glycolysis / Glyconeogenesis EC:2.7.1.1 (r0355), EC 2.7.1.2
   dATP(4-) + D-glucopyranose => dADP(3-) + D-glucopyranose 6-phosphate(2-) + proton  (cytoplasm)
   Genes: HGNC:4195 or HGNC:4922 or HGNC:4923 or HGNC:4925

16. fructose-bisphosphate aldolase (FBA), EC 4.1.2.13
   keto-D-fructose 1,6-bisphosphate <=> glycerone phosphate(2-) + glyceraldehyde 3-phosphate(2-)  (cytoplasm)
   Genes: HGNC:414 or HGNC:417 or HGNC:418

17. triose-phosphate isomerase (TPI), EC 5.3.1.1
   glycerone phosphate(2-) <=> glyceraldehyde 3-phosphate(2-)  (cytoplasm)
   Genes: HGNC:12009

18. fructose-bisphosphatase (FBP), EC 3.1.3.11
   keto-D-fructose 1,6-bisphosphate + water => D-fructose 6-phosphate(2-) + hydrogenphosphate  (cytoplasm)
   Genes: HGNC:3606 or HGNC:3607

19. phosphofructokinase (PFK), EC 2.7.1.11
   ATP(4-) + D-fructose 6-phosphate(2-) => ADP(3-) + keto-D-fructose 1,6-bisphosphate + proton  (cytoplasm)
   Genes: HGNC:8878 or HGNC:8876 or (HGNC:8878 and HGNC:8876) or (HGNC:8878 and HGNC:8877) or HGNC:8877 or (HGNC:8878 and HGNC:8876) or HGNC:8876 or (HGNC:8876 and HGNC:8877) or (HGNC:8877 and HGNC:8876)

Genes: HGNC:404, HGNC:407, HGNC:1093, HGNC:8888, HGNC:8889, HGNC:3350, HGNC:3354, HGNC:3353, HGNC:414, HGNC:417, HGNC:418, HGNC:3606, HGNC:3607, HGNC:24864, HGNC:4141, HGNC:23302, HGNC:4195, HGNC:4922, HGNC:4923, HGNC:4925, HGNC:21481, HGNC:28335, HGNC:30866, HGNC:6535, HGNC:6541, HGNC:6544, HGNC:8724, HGNC:8878, HGNC:8876, HGNC:8877, HGNC:8896, HGNC:8898, HGNC:12009, HGNC:9020